One subsystem of JX_bin_19_pep (JianfengLiu1/Biohydrogen_GEMs_iMeta), a genome-scale metabolic model of an organism or community that the file does not name: 11 reactions and 9 genes.
The model file names no subsystems; reactions are grouped by the subsystem or pathway that their identifiers have in BiGG, VMH, KEGG or MetaCyc, so a group may be only a fragment of its pathway.

1. 3-deoxy-D-arabino-heptulosonate 7-phosphate synthetase, EC 2.5.1.54
   D-Erythrose 4-phosphate + H2O + Phosphoenolpyruvate → 2-Dehydro-3-deoxy-D-arabino-heptonate 7-phosphate + Phosphate  (cytosol)
   Genes: JX_bin_19_GM000236 or JX_bin_19_GM000985

2. 3-dehydroquinate synthase, EC 4.2.3.4
   2-Dehydro-3-deoxy-D-arabino-heptonate 7-phosphate → 3-Dehydroquinate + Phosphate  (cytosol)

3. 3-dehydroquinate dehydratase, irreversible, EC 4.2.1.10
   3-Dehydroquinate → 3-Dehydroshikimate + H2O  (cytosol)
   Genes: JX_bin_19_GM000475

4. Phenylalanine transaminase, EC 2.6.1.1, 2.6.1.5, 2.6.1.57, 2.6.1.9
   2-Oxoglutarate + L-Phenylalanine ⇌ L-Glutamate + Phenylpyruvate  (cytosol)
   Genes: JX_bin_19_GM000493 or JX_bin_19_GM000705

5. Tyrosine transaminase, EC 2.6.1.1, 2.6.1.5, 2.6.1.57, 2.6.1.9
   2-Oxoglutarate + L-Tyrosine ⇌ 3-(4-Hydroxyphenyl)pyruvate + L-Glutamate  (cytosol)
   Genes: JX_bin_19_GM000493 or JX_bin_19_GM000705

6. Shikimate kinase, EC 2.7.1.71
   ATP + Shikimate → ADP + H+ + Shikimate 5-phosphate  (cytosol)
   Genes: JX_bin_19_GM000637

7. 3-phosphoshikimate 1-carboxyvinyltransferase, EC 2.5.1.19
   Phosphoenolpyruvate + Shikimate 5-phosphate ⇌ 5-O-(1-Carboxyvinyl)-3-phosphoshikimate + Phosphate  (cytosol)
   Genes: JX_bin_19_GM000298

8. Chorismate synthase, EC 4.2.3.5
   5-O-(1-Carboxyvinyl)-3-phosphoshikimate → Chorismate + Phosphate  (cytosol)
   Genes: JX_bin_19_GM001067

9. Chorismate mutase, EC 5.4.99.5
   Chorismate → Prephenate  (cytosol)
   Genes: JX_bin_19_GM000985

10. Prephenate dehydrogenase, EC 1.3.1.12
   NAD+ + Prephenate → 3-(4-Hydroxyphenyl)pyruvate + CO2 + NADH  (cytosol)
   Genes: JX_bin_19_GM000297

11. Prephenate dehydrogenase  NADP, EC 1.3.1.13
   NADP+ + Prephenate → 3-(4-Hydroxyphenyl)pyruvate + CO2 + NADPH  (cytosol)
   Genes: JX_bin_19_GM000297

Subsystem: Tyrosine, Tryptophan, and Phenylalanine Metabolism